Pathway: Protein export - Xylella fastidiosa subsp. fastidiosa GB514
KEGG pathway xff03060
Organism: Xylella fastidiosa subsp. fastidiosa GB514 (Prokaryotes > Bacteria > other Gammaproteobacteria > Xylella)
The steps and any description are KEGG's general ones. This genome's genes are matched to them by orthology.
Class: Genetic Information Processing > Folding, sorting and degradation

The protein export is the active transport of proteins from the cytoplasm to the exterior of the cell, or to the periplasmic compartment in Gram-negative bacteria. The sec dependent pathway is the general protein export system that transports newly synthesized proteins into or across the cell membrane. The translocation channel is formed from a conserved trimeric membrane protein complex, called the Sec61/SecY complex. The twin-arginine translocation (Tat) pathway is another protein transport system that transports folded proteins in bacteria, archaea, and chloroplasts. Many Tat systems comprise three functionally different membrane proteins, TatA, TatB, and TatC, but TatA and TatE seem to have overlapping functions, with TatA having by far the more important role.

Genes
- secY (XFLM_07700): preprotein translocase subunit SecY [K03076]
- secE (XFLM_04545): preprotein translocase subunit SecE [K03073]
- secG (XFLM_06585): preprotein translocase subunit SecG [K03075]
- secD (XFLM_06200): preprotein translocase subunit SecD [K03072]
- secF (XFLM_06205): preprotein translocase subunit SecF [K03074]
- yajC (XFLM_06195): preprotein translocase subunit YajC [K03210]
- XFLM_03745: preprotein translocase subunit SecA [K03070; EC 7.4.2.8]
- XFLM_11095: preprotein translocase subunit SecB [K03071]
- XFLM_05520: signal recognition particle protein [K03106; EC 3.6.5.4]
- XFLM_10135: signal recognition particle-docking protein FtsY [K03110]
- tatA (XFLM_02115): twin arginine translocase protein [K03116]
- XFLM_02120: twin-arginine translocation protein, TatB subunit [K03117]
- XFLM_02125: sec-independent protein translocase [K03118]
- XFLM_00520: signal peptidase I [K03100; EC 3.4.21.89]
- lspA (XFLM_01360): lipoprotein signal peptidase [K03101; EC 3.4.23.36]
